De Novo Triacylglycerol Biosynthesis TG(18:0/15:0/22:5(7Z,10Z,13Z,16Z,19Z)) (PW134700)

Organism: Mus musculus
Category: Metabolic
Propagated by homology from PW019160

Summary:
A triglyceride (TG, triacylglycerol, TAG, or triacylglyceride) is an ester derived from glycerol and three fatty acids. Triglycerides are the main constituents of body fat in humans and other animals, as well as vegetable fat. They are also present in the blood to enable the bidirectional transference of adipose fat and blood glucose from the liver, and are a major component of human skin oils. (Wikipedia) De novo biosynthesis of triglycerides is also known as the phosphatidic acid pathway, and it is mainly associated with the liver and adipose tissue. All membrane-localized enzymes are coloured dark green in the image. First, dihydroxyacetone phosphate (or glycerone phosphate) from glycolysis is used by the cytosolic enzyme glycerol-3-phosphate dehydrogenase [NAD(+)] to synthesize sn-glycerol 3-phosphate. Second, the mitochondrial outer membrane enzyme glycerol-3-phosphate acyltransferase esterifies an acyl-group to the sn-1 position of sn-glycerol 3-phosphate to form 1-acyl-sn-glycerol 3-phosphate (lysophosphatidic acid or LPA). The next three steps are localized to the endoplasmic reticulum membrane. The enzyme 1-acyl-sn-glycerol-3-phosphate acyltransferase converts LPA into phosphatidic acid (1,2-diacyl-sn-glycerol 3-phosphate) by esterifying an acyl-group to the sn-2 position of the glycerol backbone. Next, magnesium-dependent phosphatidate phosphatase catalyzes the conversion of phosphatidic acid into diacylglycerol. Last, the enzyme diacylglycerol O-acyltransferase synthesizes triacylglycerol from diacylglycerol and a fatty acyl-CoA.

Reactions among these elements:
1. Dihydroxyacetone phosphate + NADH => Glycerol 3-phosphate + NAD; enzyme: Glycerol-3-phosphate dehydrogenase [NAD(+)], cytoplasmic (Gpd1)
2. Stearoyl-CoA + Glycerol 3-phosphate => Coenzyme A + LysoPA(18:0/0:0); enzyme: Glycerol-3-phosphate acyltransferase (Gpam), glycerol-3-phosphate acyltransferase
3. LysoPA(18:0/0:0) + Pentadecanoyl-CoA => Coenzyme A + PA(18:0/15:0); enzyme: 1-Acyl-sn-glycerol-3-phosphate acyltransferase
4. PA(18:0/15:0) + Water => DG(18:0/15:0/0:0) + Phosphate; enzyme: Phosphatidate phosphatase
5. DG(18:0/15:0/0:0) + Clupanodonoyl-CoA => TG(18:0/15:0/22:5(7Z,10Z,13Z,16Z,19Z)) + Coenzyme A; enzyme: Diacylglycerol O-acyltransferase

Proteins:
Glycerol-3-phosphate dehydrogenase [NAD(+)], cytoplasmic (Gpd1, P13707)

Metabolites:
Clupanodonoyl-CoA; Coenzyme A; DG(18:0/15:0/0:0); Dihydroxyacetone phosphate; Glycerol 3-phosphate; Hydrogen Ion; LysoPA(18:0/0:0); NAD; NADH; PA(18:0/15:0); Pentadecanoyl-CoA; Phosphate; Stearoyl-CoA; TG(18:0/15:0/22:5(7Z,10Z,13Z,16Z,19Z)); Water